A KEGG organism pathway
Organism: Corynebacterium massiliense (Prokaryotes > Bacteria > Actinomycetota > Corynebacterium) (part 3 of 5)
Derived from the reference map by orthology, which does not show that the pathway is active here.

## Reaction sequence 38 (genes listed for only part of it)
(2) 2,5-Diamino-6-(5-phospho-D-ribosylamino)pyrimidin-4(3H)-one <=> 5-Amino-6-(5'-phosphoribosylamino)uracil. 2,5-Diamino-6-(5-phospho-D-ribosylamino)pyrimidin-4(3H)-one + H2O <=> 5-Amino-6-(5'-phosphoribosylamino)uracil + Ammonia (R03459, EC 3.5.4.26). Catalysed by diaminohydroxyphosphoribosylaminopyrimidine deaminase / 5-amino-6-(5-phosphoribosylamino)uracil reductase: ribD (CMASS_05670).
(3) 5-Amino-6-(5'-phosphoribosylamino)uracil <=> 5-Amino-6-(5'-phospho-D-ribitylamino)uracil. 5-Amino-6-(5'-phospho-D-ribitylamino)uracil + NADP+ <=> 5-Amino-6-(5'-phosphoribosylamino)uracil + NADPH + H+ (R03458, EC 1.1.1.193). Catalysed by diaminohydroxyphosphoribosylaminopyrimidine deaminase / 5-amino-6-(5-phosphoribosylamino)uracil reductase: ribD.
(4) 5-Amino-6-(5'-phospho-D-ribitylamino)uracil <=> 5-Amino-6-(1-D-ribitylamino)uracil. Reaction R07280. No gene is listed for this step.
(5) New starting compound: D-Ribulose 5-phosphate <=> L-3,4-Dihydroxybutan-2-one 4-phosphate. D-Ribulose 5-phosphate <=> L-3,4-Dihydroxybutan-2-one 4-phosphate + Formate (R07281, EC 4.1.99.12). Catalysed by 3,4-dihydroxy 2-butanone 4-phosphate synthase / GTP cyclohydrolase II: ribBA.
(6) 5-Amino-6-(1-D-ribitylamino)uracil + L-3,4-Dihydroxybutan-2-one 4-phosphate <=> 6,7-Dimethyl-8-(D-ribityl)lumazine. 5-Amino-6-(1-D-ribitylamino)uracil + L-3,4-Dihydroxybutan-2-one 4-phosphate <=> 6,7-Dimethyl-8-(D-ribityl)lumazine + 2 H2O + Orthophosphate (R04457, EC 2.5.1.78). Catalysed by 6,7-dimethyl-8-ribityllumazine synthase: ribH (CMASS_05655).
(7) 6,7-Dimethyl-8-(D-ribityl)lumazine <=> Riboflavin. 2 6,7-Dimethyl-8-(D-ribityl)lumazine <=> Riboflavin + 5-Amino-6-(1-D-ribitylamino)uracil (R00066, EC 2.5.1.9). Catalysed by riboflavin synthase: ribE (CMASS_05665).
(8) Riboflavin <=> FMN. ATP + Riboflavin <=> ADP + FMN (R00549, EC 2.7.1.26). Catalysed by riboflavin kinase / FMN adenylyltransferase: ribF (CMASS_06425).
(9) FMN <=> FAD. ATP + FMN <=> Diphosphate + FAD (R00161, EC 2.7.7.2). Catalysed by riboflavin kinase / FMN adenylyltransferase: ribF.

## Reaction sequence 39 (genes listed for only part of it)
(1) Pyruvate <=> (S)-2-Acetolactate. Reaction R00226. No gene is listed for this step.
(2) (S)-2-Acetolactate <=> 3-Hydroxy-3-methyl-2-oxobutanoic acid (R05071, EC 1.1.1.86). Catalysed by ketol-acid reductoisomerase: ilvC (CMASS_04650).
(3) 3-Hydroxy-3-methyl-2-oxobutanoic acid => (R)-2,3-Dihydroxy-3-methylbutanoate. (R)-2,3-Dihydroxy-3-methylbutanoate + NADP+ <=> 3-Hydroxy-3-methyl-2-oxobutanoic acid + NADPH + H+ (R04440, EC 1.1.1.86). Catalysed by ketol-acid reductoisomerase: ilvC.
* Alternative to steps 2-3: (S)-2-Acetolactate => (R)-2,3-Dihydroxy-3-methylbutanoate. (R)-2,3-Dihydroxy-3-methylbutanoate + NADP+ <=> (S)-2-Acetolactate + NADPH + H+ (R04439, EC 1.1.1.86). Catalysed by ketol-acid reductoisomerase: ilvC.
(4) (R)-2,3-Dihydroxy-3-methylbutanoate <=> 3-Methyl-2-oxobutanoic acid. Reaction R04441. No gene is listed for this step.
(5) 3-Methyl-2-oxobutanoic acid <=> L-Valine. L-Valine + 2-Oxoglutarate <=> 3-Methyl-2-oxobutanoic acid + L-Glutamate (R01214, EC 2.6.1.42). Catalysed by branched-chain amino acid aminotransferase: ilvE (CMASS_07230).
(6) New starting compound: 2-Oxobutanoate <=> (S)-2-Aceto-2-hydroxybutanoate. Reaction R08648. No gene is listed for this step.
(7) (S)-2-Aceto-2-hydroxybutanoate <=> (R)-3-Hydroxy-3-methyl-2-oxopentanoate (R05069, EC 1.1.1.86). Catalysed by ketol-acid reductoisomerase: ilvC.
(8) (R)-3-Hydroxy-3-methyl-2-oxopentanoate => (R)-2,3-Dihydroxy-3-methylpentanoate. (R)-2,3-Dihydroxy-3-methylpentanoate + NADP+ <=> (R)-3-Hydroxy-3-methyl-2-oxopentanoate + NADPH + H+ (R05068, EC 1.1.1.86). Catalysed by ketol-acid reductoisomerase: ilvC.
(9) (R)-2,3-Dihydroxy-3-methylpentanoate <=> (S)-3-Methyl-2-oxopentanoic acid. Reaction R05070. No gene is listed for this step.
(10) (S)-3-Methyl-2-oxopentanoic acid <=> L-Isoleucine. L-Isoleucine + 2-Oxoglutarate <=> (S)-3-Methyl-2-oxopentanoic acid + L-Glutamate (R02199, EC 2.6.1.42). Catalysed by branched-chain amino acid aminotransferase: ilvE.

## Reaction sequence 40 (genes listed for only part of it)
(1) Chorismate <=> Isochorismate (R01717, EC 5.4.4.2). Catalysed by isochorismate synthase: dhbC (CMASS_04685).
(2) Isochorismate <=> 2-Succinyl-5-enolpyruvyl-6-hydroxy-3-cyclohexene-1-carboxylate. Isochorismate + 2-Oxoglutarate <=> 2-Succinyl-5-enolpyruvyl-6-hydroxy-3-cyclohexene-1-carboxylate + CO2 (R08165, EC 2.2.1.9). Catalysed by 2-succinyl-5-enolpyruvyl-6-hydroxy-3-cyclohexene-1-carboxylate synthase: menD (CMASS_01470).
(3) 2-Succinyl-5-enolpyruvyl-6-hydroxy-3-cyclohexene-1-carboxylate <=> (1R,6R)-6-Hydroxy-2-succinylcyclohexa-2,4-diene-1-carboxylate. Reaction R08166. No gene is listed for this step.
(4) (1R,6R)-6-Hydroxy-2-succinylcyclohexa-2,4-diene-1-carboxylate <=> 2-Succinylbenzoate. 2-Succinylbenzoate + H2O <=> (1R,6R)-6-Hydroxy-2-succinylcyclohexa-2,4-diene-1-carboxylate (R04031, EC 4.2.1.113). Catalysed by o-succinylbenzoate synthase: CMASS_01450.
(5) 2-Succinylbenzoate <=> 2-Succinylbenzoyl-CoA. ATP + 2-Succinylbenzoate + CoA <=> AMP + Diphosphate + 2-Succinylbenzoyl-CoA (R04030, EC 6.2.1.26). Catalysed by o-succinylbenzoate---CoA ligase: menE (CMASS_01430).
(6) 2-Succinylbenzoyl-CoA <=> 1,4-Dihydroxy-2-naphthoyl-CoA. 2-Succinylbenzoyl-CoA <=> 1,4-Dihydroxy-2-naphthoyl-CoA + H2O (R07263, EC 4.1.3.36). Catalysed by naphthoate synthase: menB (CMASS_01440).
(7) 1,4-Dihydroxy-2-naphthoyl-CoA <=> 1,4-Dihydroxy-2-naphthoate. Reaction R07262. No gene is listed for this step.
(8) 1,4-Dihydroxy-2-naphthoate + all-trans-Polyprenyl diphosphate <=> Demethylmenaquinol. all-trans-Polyprenyl diphosphate + 1,4-Dihydroxy-2-naphthoate <=> Demethylmenaquinol + Diphosphate + CO2 (R10757, EC 2.5.1.74). Catalysed by 1,4-dihydroxy-2-naphthoate polyprenyltransferase: menA (CMASS_01415).
(9) Demethylmenaquinol <=> Menaquinol. Demethylmenaquinol + S-Adenosyl-L-methionine <=> Menaquinol + S-Adenosyl-L-homocysteine (R09736, EC 2.1.1.163). Catalysed by demethylmenaquinone methyltransferase / 2-methoxy-6-polyprenyl-1,4-benzoquinol methylase: ubiE (CMASS_01485).

## Reaction sequence 41 (genes listed for only part of it)
(1) Phosphoenolpyruvate + D-Erythrose 4-phosphate <=> 2-Dehydro-3-deoxy-D-arabino-heptonate 7-phosphate. Phosphoenolpyruvate + D-Erythrose 4-phosphate + H2O <=> 2-Dehydro-3-deoxy-D-arabino-heptonate 7-phosphate + Orthophosphate (R01826, EC 2.5.1.54). Catalysed by 3-deoxy-7-phosphoheptulonate synthase: aroG (CMASS_07140).
(2) 2-Dehydro-3-deoxy-D-arabino-heptonate 7-phosphate <=> 3-Dehydroquinate. 2-Dehydro-3-deoxy-D-arabino-heptonate 7-phosphate <=> 3-Dehydroquinate + Orthophosphate (R03083, EC 4.2.3.4). Catalysed by 3-dehydroquinate synthase: aroB (CMASS_05760).
(3) 3-Dehydroquinate <=> 3-Dehydroshikimate. 3-Dehydroquinate <=> 3-Dehydroshikimate + H2O (R03084, EC 4.2.1.10). Catalysed by 3-dehydroquinate dehydratase II: aroQ (CMASS_05755).
(4) 3-Dehydroshikimate <=> Shikimate. Reaction R02413. No gene is listed for this step.
(5) Shikimate <=> Shikimate 3-phosphate. ATP + Shikimate <=> ADP + Shikimate 3-phosphate (R02412, EC 2.7.1.71). Catalysed by shikimate kinase: aroK (CMASS_05765).
(6) Shikimate 3-phosphate <=> 5-O-(1-Carboxyvinyl)-3-phosphoshikimate. Phosphoenolpyruvate + Shikimate 3-phosphate <=> Orthophosphate + 5-O-(1-Carboxyvinyl)-3-phosphoshikimate (R03460, EC 2.5.1.19). Catalysed by 3-phosphoshikimate 1-carboxyvinyltransferase: aroA (CMASS_02730).
(7) 5-O-(1-Carboxyvinyl)-3-phosphoshikimate <=> Chorismate. 5-O-(1-Carboxyvinyl)-3-phosphoshikimate <=> Chorismate + Orthophosphate (R01714, EC 4.2.3.5). Catalysed by chorismate synthase: aroC (CMASS_05770).

## Reaction sequence 42 (genes listed for only part of it)
(1) Sulfur-carrier protein <=> Adenylyl-[sulfur-carrier protein]. Reaction R07459. No gene is listed for this step.
(2) Adenylyl-[sulfur-carrier protein] <=> Thiocarboxy-[sulfur-carrier protein]. Reaction R07461. No gene is listed for this step.
(3) New starting compound: Glycine <=> Iminoglycine. Glycine + Oxygen <=> Iminoglycine + Hydrogen peroxide (R07463, EC 1.4.3.19). Catalysed by glycine oxidase: thiO (CMASS_06680).
(4) 1-Deoxy-D-xylulose 5-phosphate + Iminoglycine + Thiocarboxy-[sulfur-carrier protein] <=> 2-[(2R,5Z)-2-Carboxy-4-methylthiazol-5(2H)-ylidene]ethyl phosphate. 1-Deoxy-D-xylulose 5-phosphate + Iminoglycine + Thiocarboxy-[sulfur-carrier protein] <=> 2-[(2R,5Z)-2-Carboxy-4-methylthiazol-5(2H)-ylidene]ethyl phosphate + Sulfur-carrier protein + 2 H2O (R10247, EC 2.8.1.10). Catalysed by thiazole synthase: thiG (CMASS_06690).
(5) 2-[(2R,5Z)-2-Carboxy-4-methylthiazol-5(2H)-ylidene]ethyl phosphate <=> 2-(2-Carboxy-4-methylthiazol-5-yl)ethyl phosphate. Reaction R09977. No gene is listed for this step.
(6) New starting compound: Aminoimidazole ribotide <=> 4-Amino-2-methyl-5-(phosphooxymethyl)pyrimidine. Aminoimidazole ribotide + S-Adenosyl-L-methionine <=> 4-Amino-2-methyl-5-(phosphooxymethyl)pyrimidine + 5'-Deoxyadenosine + L-Methionine + Formate + CO (R03472, EC 4.1.99.17). Catalysed by phosphomethylpyrimidine synthase: thiC (CMASS_06665).
(7) 4-Amino-2-methyl-5-(phosphooxymethyl)pyrimidine <=> 4-Amino-5-hydroxymethyl-2-methylpyrimidine diphosphate. ATP + 4-Amino-2-methyl-5-(phosphooxymethyl)pyrimidine <=> ADP + 4-Amino-5-hydroxymethyl-2-methylpyrimidine diphosphate (R04509, EC 2.7.4.7). Catalysed by hydroxymethylpyrimidine kinase / phosphomethylpyrimidine kinase / thiamine-phosphate diphosphorylase: thiD (CMASS_05245).
(8) 4-Amino-5-hydroxymethyl-2-methylpyrimidine diphosphate + 2-(2-Carboxy-4-methylthiazol-5-yl)ethyl phosphate <=> Thiamin monophosphate. 4-Amino-5-hydroxymethyl-2-methylpyrimidine diphosphate + 2-(2-Carboxy-4-methylthiazol-5-yl)ethyl phosphate <=> Thiamin monophosphate + Diphosphate + CO2 (R10712, EC 2.5.1.3). Catalysed by thiamine-phosphate pyrophosphorylase: thiE (CMASS_06675); hydroxymethylpyrimidine kinase / phosphomethylpyrimidine kinase / thiamine-phosphate diphosphorylase: thiD.
(9) Thiamin monophosphate <=> Thiamin diphosphate. ATP + Thiamin monophosphate <=> ADP + Thiamin diphosphate (R00617, EC 2.7.4.16). Catalysed by thiamine-monophosphate kinase: thiL (CMASS_04755).

## Reaction sequence 43 (genes listed for only part of it)
(1) L-Glutamine <=> Carbamoyl phosphate. Reaction R00575. No gene is listed for this step.
(2) Carbamoyl phosphate <=> N-Carbamoyl-L-aspartate. Carbamoyl phosphate + L-Aspartate <=> Orthophosphate + N-Carbamoyl-L-aspartate (R01397, EC 2.1.3.2). Catalysed by aspartate carbamoyltransferase catalytic subunit: pyrB (CMASS_08955).
(3) N-Carbamoyl-L-aspartate <=> (S)-Dihydroorotate. (S)-Dihydroorotate + H2O <=> N-Carbamoyl-L-aspartate (R01993, EC 3.5.2.3). Catalysed by dihydroorotase: pyrC (CMASS_08960).
(4) (S)-Dihydroorotate <=> Orotate. (S)-Dihydroorotate + Quinone <=> Orotate + Hydroquinone (R01868, EC 1.3.5.2). Catalysed by dihydroorotate dehydrogenase: pyrD (CMASS_05415).
(5) Orotate + 5-Phospho-alpha-D-ribose 1-diphosphate <=> Orotidine 5'-phosphate. Orotidine 5'-phosphate + Diphosphate <=> Orotate + 5-Phospho-alpha-D-ribose 1-diphosphate (R01870, EC 2.4.2.10). Catalysed by orotate phosphoribosyltransferase: pyrE (CMASS_09380).
(6) Orotidine 5'-phosphate <=> UMP. Orotidine 5'-phosphate <=> UMP + CO2 (R00965, EC 4.1.1.23). Catalysed by orotidine-5'-phosphate decarboxylase: CMASS_05715.

## Reaction sequence 44 (genes listed for only part of it)
(1) Very-long-chain acyl-CoA <=> Very-long-chain alpha-carboxyacyl-CoA. ATP + Very-long-chain acyl-CoA + HCO3- <=> ADP + Orthophosphate + Very-long-chain alpha-carboxyacyl-CoA (R13256, EC 6.4.1.-). Catalysed by acetyl-CoA/propionyl-CoA/long-chain acyl-CoA carboxylase, biotin carboxylase, biotin carboxyl carrier protein: accA1 (CMASS_02370), cfiB2 (CMASS_02490); long-chain acyl-CoA carboxylase carboxyl transferase subunit: accD3 (CMASS_09670).
(2) New starting compound: Meromycolic acid <=> Meromycoloyl-[acp Pks13]. ATP + Meromycolic acid + Acyl-carrier protein <=> AMP + Diphosphate + Meromycoloyl-[acp Pks13] (R13274, EC 6.2.1.-). Catalysed by fatty acyl-AMP ligase FadD32: CMASS_09680.
(3) Meromycoloyl-[acp Pks13] + Very-long-chain alpha-carboxyacyl-CoA + alpha,alpha-Trehalose <=> Trehalose mycolic-beta-ketoester. Meromycoloyl-[acp] + Very-long-chain alpha-carboxyacyl-CoA + alpha,alpha-Trehalose <=> Trehalose mycolic-beta-ketoester + CoA + CO2 + Acyl-carrier protein (R13275). Catalysed by polyketide synthase 13: ppsA (CMASS_09675).
(4) Trehalose mycolic-beta-ketoester <=> Trehalose monomycolate. Reaction R13276. No gene is listed for this step.
(5) Trehalose monomycolate <=> Trehalose dimycolate. 2 Trehalose monomycolate <=> alpha,alpha-Trehalose + Trehalose dimycolate (R13277, EC 2.3.1.122). Catalysed by diacylglycerol O-acyltransferase / trehalose O-mycolyltransferase / mycolyltransferase Ag85: fbpC (CMASS_09700).
(6) From the product of step 4: Trehalose monomycolate <=> mAGP. Trehalose monomycolate + AGP <=> alpha,alpha-Trehalose + mAGP (R13278, EC 2.3.1.-). Catalysed by diacylglycerol O-acyltransferase / trehalose O-mycolyltransferase / mycolyltransferase Ag85: fbpC.
(7) From the product of step 4: Trehalose monomycolate + D-Glucose <=> Glucose monomycolate. Trehalose monomycolate + D-Glucose <=> alpha,alpha-Trehalose + Glucose monomycolate (R13280, EC 2.3.1.-). Catalysed by diacylglycerol O-acyltransferase / trehalose O-mycolyltransferase / mycolyltransferase Ag85: fbpC.

## Reaction sequence 45
(1) Acetyl-CoA <=> Malonyl-CoA. ATP + Acetyl-CoA + HCO3- <=> ADP + Orthophosphate + Malonyl-CoA (R00742, EC 6.4.1.2). Catalysed by acetyl-CoA/propionyl-CoA/long-chain acyl-CoA carboxylase, biotin carboxylase, biotin carboxyl carrier protein: accA1, cfiB2.
(2) Malonyl-CoA <=> Malonyl-[acyl-carrier protein]. Malonyl-CoA + Acyl-carrier protein <=> CoA + Malonyl-[acyl-carrier protein] (R01626, EC 2.3.1.-). Catalysed by fatty acid synthase, bacteria type: CMASS_08310.
(3) From the substrate of step 1: Acetyl-CoA <=> Acetyl-[acyl-carrier protein]. Acetyl-CoA + Acyl-carrier protein <=> CoA + Acetyl-[acyl-carrier protein] (R01624, EC 2.3.1.-). Catalysed by fatty acid synthase, bacteria type: CMASS_08310.
(4) Acetyl-[acyl-carrier protein] + Malonyl-[acyl-carrier protein] <=> Acetoacetyl-[acp]. Reaction R04355 (CMASS_08310), as in step 1 of reaction sequence 1.

## Reaction sequence 46 (genes listed for only part of it)
(1) GTP <=> (8S)-3',8-Cyclo-7,8-dihydroguanosine 5'-triphosphate. GTP + S-Adenosyl-L-methionine + Reduced acceptor <=> (8S)-3',8-Cyclo-7,8-dihydroguanosine 5'-triphosphate + 5'-Deoxyadenosine + L-Methionine + Acceptor (R09394, EC 4.1.99.22). Catalysed by GTP 3',8-cyclase: moaA (CMASS_04385).
(2) (8S)-3',8-Cyclo-7,8-dihydroguanosine 5'-triphosphate <=> Precursor Z. (8S)-3',8-Cyclo-7,8-dihydroguanosine 5'-triphosphate + H2O <=> Precursor Z + Diphosphate (R11372, EC 4.6.1.17). Catalysed by cyclic pyranopterin monophosphate synthase: moaC2 (CMASS_04375).
(3) Precursor Z <=> Molybdopterin. Precursor Z + 2 Thiocarboxy-[sulfur-carrier protein] <=> Molybdopterin + 2 Sulfur-carrier protein (R09395, EC 2.8.1.12). Catalysed by molybdopterin synthase catalytic subunit: moaE1 (CMASS_00590).
(4) Molybdopterin <=> Adenylated molybdopterin. Reaction R09726. No gene is listed for this step.
(5) Adenylated molybdopterin <=> Molybdoenzyme molybdenum cofactor. Adenylated molybdopterin + Molybdate <=> Molybdoenzyme molybdenum cofactor + AMP + H2O (R09735, EC 2.10.1.1). Catalysed by molybdopterin molybdotransferase: moeA1 (CMASS_00600), moeA2 (CMASS_03330), moeA3 (CMASS_04380).

## Reaction sequence 47 (genes listed for only part of it)
(1) AMP <=> IMP. Reaction R00181. No gene is listed for this step.
(2) IMP <=> Inosine. IMP + H2O <=> Inosine + Orthophosphate (R01126, EC 3.1.3.5). Catalysed by 5'-nucleotidase: yhcR (CMASS_05865).
(3) From the substrate of step 1: AMP <=> Adenosine. AMP + H2O <=> Adenosine + Orthophosphate (R00183, EC 3.1.3.5). Catalysed by 5'-nucleotidase: yhcR.
(4) Adenosine <=> Inosine. Adenosine + H2O <=> Inosine + Ammonia (R01560, EC 3.5.4.4). Catalysed by adenosine deaminase: CMASS_02300; purine-nucleoside/S-methyl-5'-thioadenosine phosphorylase / adenosine deaminase: yfiH (CMASS_07035).
(5) Inosine <=> Hypoxanthine. Inosine + Orthophosphate <=> Hypoxanthine + alpha-D-Ribose 1-phosphate (R01863, EC 2.4.2.1). Catalysed by purine-nucleoside phosphorylase: deoD (CMASS_00855); purine-nucleoside/S-methyl-5'-thioadenosine phosphorylase / adenosine deaminase: yfiH.
(6) Hypoxanthine <=> Xanthine. Reaction R01768 or R01769. No gene is listed for this step.
(7) Xanthine <=> Urate. Reaction R02103 or R02107. No gene is listed for this step.

## Reaction sequence 48 (genes listed for only part of it)
(1) UMP <=> UDP. ATP + UMP <=> ADP + UDP (R00158, EC 2.7.4.22). Catalysed by uridylate kinase: pyrH (CMASS_06600).
(2) UDP <=> UTP. ATP + UDP <=> ADP + UTP (R00156, EC 2.7.4.6). Catalysed by nucleoside-diphosphate kinase: ndk.
(3) UTP <=> CTP. Reaction R00571 or R00573. No gene is listed for this step.
(4) CTP <=> CDP. ATP + CDP <=> ADP + CTP (R00570, EC 2.7.4.6). Catalysed by nucleoside-diphosphate kinase: ndk.

## Reaction sequence 49 (genes listed for only part of it)
(1) L-Valine <=> 3-Methyl-2-oxobutanoic acid. Reaction R01214 (ilvE), as in step 5 of reaction sequence 39.
(2) 3-Methyl-2-oxobutanoic acid <=> 2-Dehydropantoate. Reaction R01226. No gene is listed for this step.
(3) 2-Dehydropantoate <=> (R)-Pantoate. (R)-Pantoate + NADP+ <=> 2-Dehydropantoate + NADPH + H+ (R02472, EC 1.1.1.169). Catalysed by 2-dehydropantoate 2-reductase: panE (CMASS_04285).
(4) New starting compound: L-Aspartate <=> beta-Alanine. Reaction R00489. No gene is listed for this step.
(5) (R)-Pantoate + beta-Alanine <=> Pantothenate. ATP + (R)-Pantoate + beta-Alanine <=> AMP + Diphosphate + Pantothenate (R02473, EC 6.3.2.1). Catalysed by pantoate--beta-alanine ligase: panC (CMASS_09045).

## Reaction sequence 50 (genes listed for only part of it)
(1) Sulfate <=> Adenylyl sulfate. ATP + Sulfate <=> Diphosphate + Adenylyl sulfate (R00529, EC 2.7.7.4). Catalysed by sulfate adenylyltransferase subunit 1: cysNC (CMASS_09485); sulfate adenylyltransferase subunit 2: cysD (CMASS_09490).
(2) Adenylyl sulfate <=> 3'-Phosphoadenylyl sulfate. Reaction R00509. No gene is listed for this step.
(3) 3'-Phosphoadenylyl sulfate <=> Sulfite. Thioredoxin + 3'-Phosphoadenylyl sulfate <=> Thioredoxin disulfide + Sulfite + Adenosine 3',5'-bisphosphate (R02021, EC 1.8.4.8). Catalysed by phosphoadenosine phosphosulfate reductase: cysH (CMASS_09495).
(4) Sulfite <=> Hydrogen sulfide. Hydrogen sulfide + 6 Oxidized ferredoxin + 3 H2O <=> Sulfite + 6 Reduced ferredoxin + 6 H+ (R00859, EC 1.8.7.1). Catalysed by sulfite reductase (ferredoxin): sir (CMASS_02625).

## Reaction sequence 51 (genes listed for only part of it)
(1) Pyruvate <=> (R)-2-Methylmalate. Reaction R07399. No gene is listed for this step.
(2) (R)-2-Methylmalate <=> 2-Methylmaleate. (R)-2-Methylmalate <=> 2-Methylmaleate + H2O (R03896, EC 4.2.1.35). Catalysed by 3-isopropylmalate/(R)-2-methylmalate dehydratase large subunit: leuC; 3-isopropylmalate/(R)-2-methylmalate dehydratase small subunit: leuD.
(3) 2-Methylmaleate <=> D-erythro-3-Methylmalate. 2-Methylmaleate + H2O <=> D-erythro-3-Methylmalate (R03898, EC 4.2.1.35). Catalysed by 3-isopropylmalate/(R)-2-methylmalate dehydratase large subunit: leuC; 3-isopropylmalate/(R)-2-methylmalate dehydratase small subunit: leuD.
(4) D-erythro-3-Methylmalate <=> 2-Oxobutanoate. 2-Oxobutanoate + CO2 + NADH + H+ <=> D-erythro-3-Methylmalate + NAD+ (R00994, EC 1.1.1.85). Catalysed by 3-isopropylmalate dehydrogenase: leuB.

## Reaction sequence 52 (genes listed for only part of it)
(1) D-Glucose 1-phosphate <=> ADP-glucose. ATP + D-Glucose 1-phosphate <=> Diphosphate + ADP-glucose (R00948, EC 2.7.7.27). Catalysed by glucose-1-phosphate adenylyltransferase: glgC (CMASS_04105).
(2) ADP-glucose <=> Amylose. Reaction R02421. No gene is listed for this step.
(3) Amylose <=> Starch (R02110, EC 2.4.1.18). Catalysed by 1,4-alpha-glucan branching enzyme: glgB (CMASS_04490).
(4) Starch <=> Maltodextrin. Starch + n H2O <=> (n+1) Maltodextrin (R11261, EC 3.2.1.68). Catalysed by isoamylase: glgX (CMASS_06910).
(5) Maltodextrin <=> 1-alpha-D-[(1->4)-alpha-D-Glucosyl](n-1)-alpha-D-glucopyranoside. Reaction R01824. No gene is listed for this step.
(6) 1-alpha-D-[(1->4)-alpha-D-Glucosyl](n-1)-alpha-D-glucopyranoside <=> alpha,alpha-Trehalose. Reaction R11256. No gene is listed for this step.

## Reaction sequence 53 (genes listed for only part of it)
(1) L-Methionine <=> S-Adenosyl-L-methionine. Orthophosphate + Diphosphate + S-Adenosyl-L-methionine <=> ATP + L-Methionine + H2O (R00177, EC 2.5.1.6). Catalysed by S-adenosylmethionine synthetase: metK (CMASS_05690).
(2) S-Adenosyl-L-methionine <=> S-Adenosyl-L-homocysteine. Reaction R10404. No gene is listed for this step.
(3) S-Adenosyl-L-homocysteine <=> S-Ribosyl-L-homocysteine. S-Adenosyl-L-homocysteine + H2O <=> S-Ribosyl-L-homocysteine + Adenine (R00194, EC 3.2.2.9). Catalysed by adenosylhomocysteine nucleosidase: mtnN (CMASS_09480).
(4) S-Ribosyl-L-homocysteine <=> L-Homocysteine. S-Ribosyl-L-homocysteine <=> (S)-4,5-Dihydroxypentane-2,3-dione + L-Homocysteine (R01291, EC 4.4.1.21). Catalysed by S-ribosylhomocysteine lyase: luxS (CMASS_01210).
(5) L-Homocysteine <=> L-Cystathionine. Reaction R10305. No gene is listed for this step.
(6) L-Cystathionine <=> L-Cysteine. Reaction R01001. No gene is listed for this step.

## Reaction sequence 54 (genes listed for only part of it)
(1) 5-(2-Hydroxyethyl)-4-methylthiazole <=> 4-Methyl-5-(2-phosphooxyethyl)thiazole. Reaction R04448. No gene is listed for this step.
(2) New starting compound: 4-Amino-5-hydroxymethyl-2-methylpyrimidine <=> 4-Amino-2-methyl-5-(phosphooxymethyl)pyrimidine. ATP + 4-Amino-5-hydroxymethyl-2-methylpyrimidine <=> ADP + 4-Amino-2-methyl-5-(phosphooxymethyl)pyrimidine (R03471, EC 2.7.1.49). Catalysed by hydroxymethylpyrimidine kinase / phosphomethylpyrimidine kinase / thiamine-phosphate diphosphorylase: thiD.
(3) 4-Amino-2-methyl-5-(phosphooxymethyl)pyrimidine <=> 4-Amino-5-hydroxymethyl-2-methylpyrimidine diphosphate. Reaction R04509 (thiD), as in step 7 of reaction sequence 42.
(4) 4-Amino-5-hydroxymethyl-2-methylpyrimidine diphosphate + 4-Methyl-5-(2-phosphooxyethyl)thiazole <=> Thiamin monophosphate. 4-Amino-5-hydroxymethyl-2-methylpyrimidine diphosphate + 4-Methyl-5-(2-phosphooxyethyl)thiazole <=> Diphosphate + Thiamin monophosphate (R03223, EC 2.5.1.3). Catalysed by thiamine-phosphate pyrophosphorylase: thiE; hydroxymethylpyrimidine kinase / phosphomethylpyrimidine kinase / thiamine-phosphate diphosphorylase: thiD.

## Reaction sequence 55
(1) D-Glucose 1-phosphate <=> UDP-glucose. UTP + D-Glucose 1-phosphate <=> Diphosphate + UDP-glucose (R00289, EC 2.7.7.9). Catalysed by UTP--glucose-1-phosphate uridylyltransferase: gtaB (CMASS_03325).
(2) UDP-glucose <=> UDP-6-sulfoquinovose. UDP-glucose + Sulfite <=> UDP-6-sulfoquinovose + H2O (R05775, EC 3.13.1.1). Catalysed by UDP-sulfoquinovose synthase: CMASS_03505.
(3) UDP-6-sulfoquinovose + 1,2-Diacyl-sn-glycerol <=> Sulfoquinovosyldiacylglycerol. UDP-6-sulfoquinovose + 1,2-Diacyl-sn-glycerol <=> Sulfoquinovosyldiacylglycerol + UDP (R06867). Catalysed by sulfoquinovosyltransferase: mgtA2 (CMASS_03500).

## Reaction sequence 56 (genes listed for only part of it)
(1) 3-Phospho-D-glycerate <=> 3-Phosphonooxypyruvate. 3-Phospho-D-glycerate + NAD+ <=> 3-Phosphonooxypyruvate + NADH + H+ (R01513, EC 1.1.1.95). Catalysed by D-3-phosphoglycerate dehydrogenase / 2-oxoglutarate reductase: serA (CMASS_04665).
(2) 3-Phosphonooxypyruvate <=> O-Phospho-L-serine. O-Phospho-L-serine + 2-Oxoglutarate <=> 3-Phosphonooxypyruvate + L-Glutamate (R04173, EC 2.6.1.52). Catalysed by phosphoserine aminotransferase: serC (CMASS_03140).
(3) O-Phospho-L-serine <=> L-Serine. Reaction R00582. No gene is listed for this step.

## Reaction sequence 57 (genes listed for only part of it)
(1) GMP <=> Guanosine. GMP + H2O <=> Guanosine + Orthophosphate (R01227, EC 3.1.3.5). Catalysed by 5'-nucleotidase: yhcR.
(2) Guanosine <=> Guanine. Guanosine + Orthophosphate <=> Guanine + alpha-D-Ribose 1-phosphate (R02147, EC 2.4.2.1). Catalysed by purine-nucleoside phosphorylase: deoD; purine-nucleoside/S-methyl-5'-thioadenosine phosphorylase / adenosine deaminase: yfiH.
(3) Guanine <=> Xanthine. Reaction R01676. No gene is listed for this step.
(4) Xanthine <=> Urate. Reaction R02103 or R02107. No gene is listed for this step.

## Further reactions
* Propenoyl-CoA <=> Propanoyl-CoA. Propanoyl-CoA + NADP+ <=> Propenoyl-CoA + NADPH + H+ (R00919, EC 1.3.1.-). Catalysed by acrylyl-CoA reductase (NADPH): acuI (CMASS_10100).
* Propanoyl-CoA <=> (S)-Methylmalonyl-CoA. ATP + Propanoyl-CoA + HCO3- <=> ADP + Orthophosphate + (S)-Methylmalonyl-CoA (R01859, EC 6.4.1.3). Catalysed by propionyl-CoA carboxylase beta subunit: accD1 (CMASS_02400); acetyl-CoA/propionyl-CoA/long-chain acyl-CoA carboxylase, biotin carboxylase, biotin carboxyl carrier protein: accA1, cfiB2.
* Catechol <=> 2-Hydroxymuconate semialdehyde. Catechol + Oxygen <=> 2-Hydroxymuconate semialdehyde (R00816, EC 1.13.11.2). Catalysed by catechol 2,3-dioxygenase: catE (CMASS_09000).
* 4-Methylcatechol <=> 2-Hydroxy-5-methyl-cis,cis-muconic semialdehyde. 4-Methylcatechol + Oxygen <=> 2-Hydroxy-5-methyl-cis,cis-muconic semialdehyde (R05295, EC 1.13.11.2). Catalysed by catechol 2,3-dioxygenase: catE.
* Pyruvate <=> Oxaloacetate. ATP + Pyruvate + HCO3- <=> ADP + Orthophosphate + Oxaloacetate (R00344, EC 6.4.1.1). Catalysed by pyruvate carboxylase: cfiB1 (CMASS_02360).
* D-Erythrose 4-phosphate + Glycerone phosphate <=> Sedoheptulose 1,7-bisphosphate. Sedoheptulose 1,7-bisphosphate <=> Glycerone phosphate + D-Erythrose 4-phosphate (R01829, EC 4.1.2.13). Catalysed by fructose-bisphosphate aldolase, class II: fba.
* 5'-Methylthioadenosine <=> 5-Methylthio-D-ribose. 5'-Methylthioadenosine + H2O <=> Adenine + 5-Methylthio-D-ribose (R01401, EC 3.2.2.9). Catalysed by adenosylhomocysteine nucleosidase: mtnN.
* 5'-Methylthioadenosine <=> S-Methyl-5-thio-D-ribose 1-phosphate. 5'-Methylthioadenosine + Orthophosphate <=> Adenine + S-Methyl-5-thio-D-ribose 1-phosphate (R01402, EC 2.4.2.28). Catalysed by purine-nucleoside/S-methyl-5'-thioadenosine phosphorylase / adenosine deaminase: yfiH.
* Uroporphyrinogen III <=> Precorrin 2. 2 S-Adenosyl-L-methionine + Uroporphyrinogen III <=> 2 S-Adenosyl-L-homocysteine + Precorrin 2 (R03194, EC 2.1.1.107). Catalysed by uroporphyrin-III C-methyltransferase: sumT (CMASS_02645); uroporphyrinogen III methyltransferase / synthase: cysG.
* Dolichyl phosphate D-mannose + [Protein]-L-serine <=> (Man)1 (Ser/Thr)1. Dolichyl phosphate D-mannose + [Protein]-L-serine <=> Dolichyl phosphate + G13027 (R07620, EC 2.4.1.109). Catalysed by dolichyl-phosphate-mannose-protein mannosyltransferase: pmt (CMASS_03370).
* 5-Oxopentanoate <=> Glutarate. 5-Oxopentanoate + NAD+ + H2O <=> Glutarate + NADH + H+ (R02401, EC 1.2.1.20). Catalysed by succinate-semialdehyde dehydrogenase / glutarate-semialdehyde dehydrogenase: gabD1 (CMASS_01540), gabD2 (CMASS_02480), davD (CMASS_02565).
* 5-(5-Phospho-D-ribosylaminoformimino)-1-(5-phosphoribosyl)-imidazole-4-carboxamide <=> N-(5'-Phospho-D-1'-ribulosylformimino)-5-amino-1-(5''-phospho-D-ribosyl)-4-imidazolecarboxamide (R04640, EC 5.3.1.16). Catalysed by phosphoribosyl isomerase A: hisA (CMASS_06875).
* N-(5'-Phospho-D-1'-ribulosylformimino)-5-amino-1-(5''-phospho-D-ribosyl)-4-imidazolecarboxamide <=> D-erythro-1-(Imidazol-4-yl)glycerol 3-phosphate. N-(5'-Phospho-D-1'-ribulosylformimino)-5-amino-1-(5''-phospho-D-ribosyl)-4-imidazolecarboxamide + L-Glutamine <=> D-erythro-1-(Imidazol-4-yl)glycerol 3-phosphate + 1-(5'-Phosphoribosyl)-5-amino-4-imidazolecarboxamide + L-Glutamate (R04558, EC 4.3.2.10). Catalysed by imidazole glycerol-phosphate synthase subunit HisH: hisH (CMASS_06880).
* L-Histidinol phosphate <=> L-Histidinol. L-Histidinol phosphate + H2O <=> L-Histidinol + Orthophosphate (R03013, EC 3.1.3.15). Catalysed by histidinol-phosphatase: hisN (CMASS_02935).
* D-Glycerate <=> 2-Phospho-D-glycerate. D-Glycerate + ATP <=> 2-Phospho-D-glycerate + ADP (R08572, EC 2.7.1.165). Catalysed by glycerate 2-kinase: glxK (CMASS_06830).
* 3-Ketoglutaryl-[acp] methyl ester <=> 3-Hydroxyglutaryl-[acp] methyl ester. 3-Ketoglutaryl-[acp] methyl ester + NADPH + H+ <=> 3-Hydroxyglutaryl-[acp] methyl ester + NADP+ (R10116, EC 1.1.1.100). Catalysed by 3-oxoacyl-[acyl-carrier protein] reductase: ped.
* 3-Ketopimeloyl-[acp] methyl ester <=> 3-Hydroxypimeloyl-[acp] methyl ester. 3-Ketopimeloyl-[acp] methyl ester + NADPH + H+ <=> 3-Hydroxypimeloyl-[acp] methyl ester + NADP+ (R10120, EC 1.1.1.100). Catalysed by 3-oxoacyl-[acyl-carrier protein] reductase: ped.
* 2-Methoxy-6-all-trans-polyprenyl-1,4-benzoquinol <=> 5-Methoxy-2-methyl-3-(all-trans-polyprenyl)benzene-1,4-diol. S-Adenosyl-L-methionine + 2-Methoxy-6-all-trans-polyprenyl-1,4-benzoquinol <=> S-Adenosyl-L-homocysteine + 5-Methoxy-2-methyl-3-(all-trans-polyprenyl)benzene-1,4-diol (R09737, EC 2.1.1.201). Catalysed by demethylmenaquinone methyltransferase / 2-methoxy-6-polyprenyl-1,4-benzoquinol methylase: ubiE.

This pathway is Metabolic pathways - Corynebacterium massiliense.
KEGG pathway cmas01100
